# Butanoate metabolism - Moraxella catarrhalis BBH18
KEGG pathway mct00650
Organism: Moraxella catarrhalis BBH18 (Prokaryotes > Bacteria > other Gammaproteobacteria > Moraxella)
Projected from a reference pathway through KEGG orthologs, so not all of it need apply to this organism.
Class: Metabolism > Carbohydrate metabolism

Reactions
Acetyl-CoA <=> Acetoacetyl-CoA. 2 Acetyl-CoA <=> CoA + Acetoacetyl-CoA (R00238, EC 2.3.1.9). Catalysed by acetyl-CoA C-acetyltransferase: MCR_0459.
Succinate semialdehyde => Succinate. Succinate semialdehyde + NAD+ + H2O <=> Succinate + NADH + H+ (R00713, EC 1.2.1.16). Catalysed by succinate-semialdehyde dehydrogenase / glutarate-semialdehyde dehydrogenase: msp75 (MCR_0787).
Succinate semialdehyde => Succinate. Succinate semialdehyde + NADP+ + H2O <=> Succinate + NADPH + H+ (R00714, EC 1.2.1.16, 1.2.1.79). Catalysed by succinate-semialdehyde dehydrogenase / glutarate-semialdehyde dehydrogenase: msp75.
Acetoacetate <=> Acetoacetyl-CoA. Succinyl-CoA + Acetoacetate <=> Succinate + Acetoacetyl-CoA (R00410, EC 2.8.3.5). Catalysed by 3-oxoacid CoA-transferase subunit A: MCR_0737; 3-oxoacid CoA-transferase subunit B: MCR_0738.
Succinate <=> Fumarate. Quinone + Succinate <=> Hydroquinone + Fumarate (R02164, EC 1.3.5.1). Catalysed by succinate dehydrogenase flavoprotein subunit: sdhA (MCR_0068); succinate dehydrogenase iron-sulfur subunit: sdhB (MCR_0069); succinate dehydrogenase cytochrome b subunit: sdhC (MCR_0066); succinate dehydrogenase membrane anchor subunit: sdhD (MCR_0067).
Pyruvate => (S)-2-Acetolactate. (S)-2-Acetolactate + CO2 <=> 2 Pyruvate (R00226, EC 2.2.1.6). Catalysed by acetolactate synthase I/II/III large subunit: ilvB (MCR_1548); acetolactate synthase I/III small subunit: ilvN (MCR_1547).
(R)-Acetoin <=> (R,R)-Butane-2,3-diol. (R,R)-Butane-2,3-diol + NAD+ <=> (R)-Acetoin + NADH + H+ (R02946, EC 1.1.1.4). Catalysed by meso-butanediol dehydrogenase / (S,S)-butanediol dehydrogenase / diacetyl reductase: MCR_1660.
Diacetyl => (R)-Acetoin. (R)-Acetoin + NAD+ <=> Diacetyl + NADH + H+ (R02855, EC 1.1.1.303). Catalysed by meso-butanediol dehydrogenase / (S,S)-butanediol dehydrogenase / diacetyl reductase: MCR_1660.
Diacetyl => (S)-Acetoin. Diacetyl + NADH + H+ <=> (S)-Acetoin + NAD+ (R09078, EC 1.1.1.304). Catalysed by meso-butanediol dehydrogenase / (S,S)-butanediol dehydrogenase / diacetyl reductase: MCR_1660.
(S)-Acetoin <=> (S,S)-Butane-2,3-diol. (S,S)-Butane-2,3-diol + NAD+ <=> (S)-Acetoin + NADH + H+ (R03707, EC 1.1.1.76). Catalysed by meso-butanediol dehydrogenase / (S,S)-butanediol dehydrogenase / diacetyl reductase: MCR_1660.
Crotonoyl-CoA <=> (S)-3-Hydroxybutanoyl-CoA. (S)-3-Hydroxybutanoyl-CoA <=> Crotonoyl-CoA + H2O (R03026, EC 4.2.1.17). Catalysed by 3-hydroxyacyl-CoA dehydrogenase / enoyl-CoA hydratase / 3-hydroxybutyryl-CoA epimerase / enoyl-CoA isomerase: fadB (MCR_0091).
(S)-3-Hydroxybutanoyl-CoA <=> Acetoacetyl-CoA. (S)-3-Hydroxybutanoyl-CoA + NAD+ <=> Acetoacetyl-CoA + NADH + H+ (R01975, EC 1.1.1.35). Catalysed by 3-hydroxyacyl-CoA dehydrogenase / enoyl-CoA hydratase / 3-hydroxybutyryl-CoA epimerase / enoyl-CoA isomerase: fadB.
(S)-3-Hydroxybutanoyl-CoA <=> (R)-3-Hydroxybutanoyl-CoA (R03276, EC 5.1.2.3). Catalysed by 3-hydroxyacyl-CoA dehydrogenase / enoyl-CoA hydratase / 3-hydroxybutyryl-CoA epimerase / enoyl-CoA isomerase: fadB.
Succinyl-CoA <=> Succinate. Succinyl-CoA + Acetate <=> Acetyl-CoA + Succinate (R10343, EC 2.8.3.18). Catalysed by succinyl-CoA:acetate CoA-transferase: ach1 (MCR_0670).
meso-2,3-Butanediol <=> (R)-Acetoin. meso-2,3-Butanediol + NAD+ <=> (R)-Acetoin + NADH + H+ (R10505, EC 1.1.1.-). Catalysed by meso-butanediol dehydrogenase / (S,S)-butanediol dehydrogenase / diacetyl reductase: MCR_1660.
